AGORA2 Enterococcus faecalis SS 7: CoA synthesis
Organism: Enterococcus faecalis SS 7
9 reactions and 10 genes.

1. acyl-carrier protein synthase, EC 2.7.8.7
   apoprotein + CoA → acyl carrier protein + H+ + adenosine 3,5-bismonophosphate(4-)  (cytosol)
   Genes: WO3_RS07335

2. 2-dehydropantoate 2-reductase, EC 1.1.1.169
   2-Dehydropantoate + H+ + NADPH → NADP+ + (R)-Pantoate  (cytosol)
   Genes: 1169298.3.1499.peg or 1169298.3.2063.peg or 1169298.3.443.peg

3. Pantothenate Kinase, EC 2.7.1.33
   ATP + (R)-Pantothenate → D-4-Phosphopantothenate + ADP + H+  (cytosol)
   Genes: 1169298.3.156_7.peg

4. Phosphopantothenate-Cysteine Ligase, EC 6.3.2.-, 6.3.2.5
   D-4-Phosphopantothenate + ATP + L-cysteine → N-((R)-4-Phosphopantothenoyl)-L-cysteine + AMP + H+ + Diphosphate  (cytosol)
   Genes: WO3_RS14725

5. Phosphopantothenoylcysteine Decarboxylase, EC 4.1.1.36
   N-((R)-4-Phosphopantothenoyl)-L-cysteine + H+ → CO2 + Pantetheine 4-phosphate  (cytosol)
   Genes: 1169298.3.2227.peg

6. Phosphopantetheine Adenylyltransferase (Ec 2.7.7.3)
   ATP + H+ + Pantetheine 4-phosphate → Dephospho-CoA + Diphosphate  (cytosol)
   Genes: 1169298.3.2069_15.peg

7. Dephospho Coenzyme A Kinase, EC 2.7.1.24
   ATP + Dephospho-CoA → ADP + CoA + H+  (cytosol)
   Genes: 1169298.3.786_12.peg

8. ATP:Pantothenate 4-Phosphotransferase, EC 2.7.1.33
   ATP + pantetheine ⇌ ADP + H+ + Pantetheine 4-phosphate  (cytosol)
   Genes: 1169298.3.156_7.peg

9. (R)-4-Phosphopantothenate:L-Cysteine Ligase Ec:6.3.2.5
   D-4-Phosphopantothenate + CTP + L-cysteine → N-((R)-4-Phosphopantothenoyl)-L-cysteine + CMP + H+ + Diphosphate  (cytosol)
   Genes: 1169298.3.2226.peg

Genes: WO3_RS07335, 1169298.3.786_12.peg, 1169298.3.1499.peg, 1169298.3.2063.peg, 1169298.3.443.peg, 1169298.3.156_7.peg, 1169298.3.2227.peg, WO3_RS14725, 1169298.3.2069_15.peg, 1169298.3.2226.peg